# Cardiolipin Biosynthesis CL(14:0/16:0/16:1(9Z)/16:1(11Z)) (SMP0008133, PW008991)

Organism: Saccharomyces cerevisiae
Category: Metabolic

## Description
The biosynthesis of cardiolipin (CL) begins in the endoplasmic reticulum. Glycerone phosphate interacts with an NADPH resulting in the release of NADP and glycerol 3-phosphate. Glycerol 3-phosphate reacts with glycerol-3-phosphate O-acyltransferase resulting in the release of 1-acyl-sn-glycerol 3-phosphate (lysophosphatidic acid or LysoPA). The resulting compound reacts with an acyl-CoA via lysophosphatidate acyltransferase, resulting in the release of a phosphatidic acid (PA or 1,2-diacyl-sn-glycerol 3-phosphate). Phosphatidic acid is transported to the mitochondrial outer membrane. Once in, it gets transported into the mitochondrial inner membrane. The phosphatidic acid reacts with cytidine triphosphate through a phosphatidate cytidyltransferase resulting in the release of a CDP-diacylglycerol (CDP-DG). The resulting compound reacts with a glycerol 3-phosphate through a CDP-diacylglycerol-glycerol-3-phosphate 3-phosphatidyltransferase resulting in the release of cytidine monophosphate and phosphatidylglycerophosphate (PGP). PGP reacts with phosphatidylglycerophosphatase GEP4 resulting in the release of phosphatidylglycerol (PG). PG reacts with a CDP-DG through a cardiolipin synthase resulting in the release of CL and cytidine monophosphate. Cardiolipin remodelling begins with the removal of an acyl chain to form 1-monolysocardiolipin (1-MLCL) via the lipase Cld1p. This is followed by the enzyme Taz1p transferring an acyl chain from a phospholipid (e.g. phosphatidylcholine) to reform cardiolipin.

## Reactions
1. Hydrogen Ion + Glycerone phosphate + NADPH => NADP + Glycerol 3-phosphate
2. (2E)-Hexadecenoyl-CoA + Glycerol 3-phosphate => Coenzyme A + 1-palmitoylglycerol 3-phosphate; enzyme: Glycerol-3-phosphate O-acyltransferase (GPT2, SCT1)
3. Palmityl-CoA + 1-palmitoylglycerol 3-phosphate => Coenzyme A + PA(14:0/16:0); enzyme: oleoyl-CoA: lysophosphatidate acyltransferase (LOA1, ALE1, TGL4, SLC1, TGL5)
4. Transport: PA(14:0/16:0) [Mitochondrial Outer Membrane] => PA(14:0/16:0) [Inner Membrane]; transporter: Ups1/Mdm35p heterodimer (UPS1, MDM35)
5. Transport: PA(14:0/16:0) [Endoplasmic Reticulum] => PA(14:0/16:0) [Mitochondrial Outer Membrane]; transporter: ERMES COMPLEX (MMM1, MDM12, MDM10, MDM34)
6. Cytidine triphosphate + Hydrogen Ion + PA(14:0/16:0) => CDP-DG(14:0/16:0) + Pyrophosphate; enzyme: Phosphatidate cytidylyltransferase (CDS1, TAM41); EC 2.7.7.41
7. CDP-DG(14:0/16:0) + Glycerol 3-phosphate => PGP(14:0/16:0) + Cytidine monophosphate + Hydrogen Ion; enzyme: CDP-diacylglycerol--glycerol-3-phosphate 3-phosphatidyltransferase (PGS1); EC 2.7.8.5
8. PGP(14:0/16:0) + Water => PG(14:0/16:0) + Phosphate; enzyme: Phosphatidylglycerophosphatase GEP4, mitochondrial (GEP4); EC 3.1.3.27
9. CDP-DG(16:1(9Z)/16:1(11Z)) + PG(14:0/16:0) => Cytidine monophosphate + CL(14:0/16:0/16:1(9Z)/16:1(11Z)) + Hydrogen Ion; enzyme: Cardiolipin synthase (CMP-forming) (CRD1); EC 2.7.8.41
10. CL(14:0/16:0/16:1(9Z)/16:1(11Z)) => CL(14:0/16:0/16:1(9Z)/16:1(11Z)) (the change is not specified)
11. CL(14:0/16:0/16:1(9Z)/16:1(11Z)) => 1-MLCL(0:0/14:0/16:0/16:1(9Z)); enzyme: lipase Cldp1 (CENPK1137D_3078)
12. 1-MLCL(0:0/14:0/16:0/16:1(9Z)) => 2-MLCL(14:0/16:0/16:1(9Z)/0:0)
13. 2-MLCL(14:0/16:0/16:1(9Z)/0:0) => 2-MLCL(14:0/16:0/16:1(9Z)/0:0) (the change is not specified)
14. 2-MLCL(14:0/16:0/16:1(9Z)/0:0) => CL(14:0/16:0/16:1(9Z)/16:1(11Z)); enzyme: transacylase Taz1p (CENPK1137D_1833)

## Proteins
Glycerol-3-phosphate O-acyltransferase 2 (GPT2, P36148); Glycerol-3-phosphate O-acyltransferase 1 (SCT1, P32784); acyl-CoA:lyso-phospholipid acyltransferase (ALE1, Q08548); Probable 1-acyl-sn-glycerol-3-phosphate acyltransferase (SLC1, P33333); Lipase 4 (TGL4, P36165); Lysophosphatidic acid:oleoyl-CoA acyltransferase 1 (LOA1, Q06508); Lipase 5 (TGL5, Q12043); CDP-diacylglycerol--glycerol-3-phosphate 3-phosphatidyltransferase (PGS1, P25578); Phosphatidate cytidylyltransferase, mitochondrial (TAM41, P53230); Phosphatidylglycerophosphatase GEP4, mitochondrial (GEP4, P38812); Protein UPS1, mitochondrial (UPS1, Q05776); Mitochondrial distribution and morphology protein 34 (MDM34, P53083); Phosphatidate cytidylyltransferase (CDS1, P38221); Mitochondrial distribution and morphology protein 35 (MDM35, O60200); Maintenance of mitochondrial morphology protein 1 (MMM1, P41800); Mitochondrial distribution and morphology protein 10 (MDM10, P18409); Mitochondrial distribution and morphology protein 12 (MDM12, Q92328); Cardiolipin synthase (CMP-forming) (CRD1, Q07560); lipase Cldp1 (CENPK1137D_3078, N1P9W4); transacylase Taz1p (CENPK1137D_1833, N1NWI7)

## Metabolites
(2E)-Hexadecenoyl-CoA; 1-MLCL(0:0/14:0/16:0/16:1(9Z)); 1-palmitoylglycerol 3-phosphate; 2-MLCL(14:0/16:0/16:1(9Z)/0:0); CDP-DG(14:0/16:0); CDP-DG(16:1(9Z)/16:1(11Z)); CL(14:0/16:0/16:1(9Z)/16:1(11Z)); Coenzyme A; Cytidine monophosphate; Cytidine triphosphate; Glycerol 3-phosphate; Glycerone phosphate; Hydrogen Ion; NADP; NADPH; PA(14:0/16:0); PG(14:0/16:0); PGP(14:0/16:0); Palmityl-CoA; Phosphate; Pyrophosphate; Water